SRR22360827_bin.14 (ParkinsonLab/Chicken_microbiome): genome-scale metabolic model of an organism or community that the file does not name
File Onthousia_sp944363745_corn_gapFilled_adapted.xml in the GitHub repository ParkinsonLab/Chicken_microbiome.
SRR22360827_bin.14_corn_absorbed_2fibre_gapFilled

The model has 549 reactions, 558 metabolites and 53 genes. Metabolites by compartment: cytosol 465, extracellular space 93.
The model file names no subsystems; reactions are grouped by the subsystem or pathway that their identifiers have in BiGG, VMH, KEGG or MetaCyc, so a group may be only a fragment of its pathway.

Subsystems (reactions, genes):
- Reactions with no subsystem: 95, 1
- Exchange and demand reactions: 95, 0
- Transport: 69, 7
- methylglyoxal degradation III: 26, 1
- Purine metabolism: 21, 0
- Transport, extracellular: 15, 1
- Porphyrin and chlorophyll metabolism: 14, 0
- Pyrimidine metabolism: 12, 0
- L-proline biosynthesis I: 9, 3
- pyrimidine deoxyribonucleosides degradation: 9, 1
- Terpenoid backbone biosynthesis: 9, 0
- dTDP-L-rhamnose biosynthesis: 8, 3
- tRNA charging: 8, 9
- purine ribonucleosides degradation: 7, 3
- glycolysis III (from glucose): 7, 4
- glycolysis I (from glucose 6-phosphate): 7, 4
- glycolysis II (from fructose 6-phosphate): 7, 4
- PWY-8440: 7, 2
- Glycine, serine and threonine metabolism: 7, 0
- Transport, Mitochondrial: 7, 0
- PEPTIDOGLYCANSYN-PWY2: 6, 4
- gluconeogenesis I: 6, 4
- L-arginine degradation VI (arginase 2 pathway): 6, 1
- PWY-8187: 6, 1
- heterolactic fermentation: 5, 5
- glucose and glucose-1-phosphate degradation: 5, 1
- glycogen degradation I: 5, 1
- glycogen biosynthesis I (from ADP-D-Glucose): 5, 1
- sucrose degradation II (sucrose synthase): 5, 1
- sucrose degradation IV (sucrose phosphorylase): 5, 1
- GDP-glucose biosynthesis: 5, 1
- streptomycin biosynthesis: 5, 1
- glycogen degradation II: 5, 1
- starch biosynthesis: 5, 1
- D-galactose degradation I (Leloir pathway): 5, 1
- UDP-alpha-D-glucose biosynthesis I: 5, 1
- glycogen biosynthesis III (from alpha-maltose 1-phosphate): 5, 1
- glucosylglycerol biosynthesis: 5, 1
- CDP-6-deoxy-D-gulose biosynthesis: 5, 1
- Calvin-Benson-Bassham cycle: 5, 2
- adenine and adenosine salvage III: 5, 2
- adenine and adenosine salvage V: 5, 2
- purine deoxyribonucleosides degradation I: 5, 2
- adenosine nucleotides degradation II: 5, 2
- peptidoglycan maturation (meso-diaminopimelate containing): 5, 1
- Pantothenate and CoA biosynthesis: 5, 0
- Glycolysis / Gluconeogenesis: 5, 0
- Pentose phosphate pathway: 5, 0
- Phenylalanine, tyrosine and tryptophan biosynthesis: 5, 0
- BIFIDOSHUNT2: 4, 5
- sedoheptulose bisphosphate bypass: 4, 1
- formaldehyde assimilation II (assimilatory RuMP Cycle): 4, 1
- 1,3-propanediol biosynthesis (engineered): 4, 1
- pentose phosphate pathway (non-oxidative branch) II: 4, 1
- ethylene glycol degradation: 4, 1
- L-lactaldehyde degradation (anaerobic): 4, 1
- FUCDEGRA-NP: 4, 1
- Inorganic Ion Transport and Metabolism: 4, 2
- Transport, Outer Membrane Porin: 4, 0
- Nicotinate and nicotinamide metabolism: 4, 0
- Amino sugar and nucleotide sugar metabolism: 4, 0
- Arginine and proline metabolism: 4, 0
- Folate biosynthesis: 4, 0
- UTP and CTP de novo biosynthesis: 3, 1
- acetylene degradation: 3, 4
- ethanolamine utilization: 3, 4
- purine nucleobases degradation II (anaerobic): 3, 4
- lactate fermentation to acetate, CO2 and hydrogen (Desulfovibrionales): 3, 4
- Bifidobacterium shunt: 3, 5
- CMP-legionaminate biosynthesis I: 3, 2
- UDP-N-acetyl-D-glucosamine biosynthesis I: 3, 2
- (S)-propane-1,2-diol degradation: 3, 4
- adenine and adenosine salvage I: 3, 1
- inosine 5'-phosphate degradation: 3, 1
- guanosine nucleotides degradation III: 3, 1
- guanine and guanosine salvage: 3, 1
- salinosporamide A biosynthesis: 3, 1
- fluoroacetate and fluorothreonine biosynthesis: 3, 1
- xanthine and xanthosine salvage: 3, 1
- thioredoxin pathway: 3, 1
- D-Glutamine and D-glutamate metabolism: 3, 0
- One carbon pool by folate: 3, 0
- SO4ASSIM-PWY2: 2, 1
- L-lysine fermentation to acetate and butanoate: 2, 3
- gallate degradation III (anaerobic): 2, 3
- acetate and ATP formation from acetyl-CoA I: 2, 3
- pyruvate fermentation to acetate II: 2, 3
- (S)-lactate fermentation to propanoate, acetate and hydrogen: 2, 3
- purine nucleobases degradation I (anaerobic): 2, 2
- reductive glycine pathway of autotrophic CO2 fixation: 2, 3
- guanosine ribonucleotides de novo biosynthesis: 2, 1
- CMP phosphorylation: 2, 1
- peptidoglycan recycling I: 2, 2
- UDP-N-acetylmuramoyl-pentapeptide biosynthesis II (lysine-containing): 2, 2
- UDP-N-acetylmuramoyl-pentapeptide biosynthesis I (meso-diaminopimelate containing): 2, 2
- UDP-N-acetylmuramoyl-pentapeptide biosynthesis III (meso-diaminopimelate containing): 2, 2
- L-threonine degradation I: 2, 3
- pyruvate fermentation to ethanol III: 2, 2
- pyruvate fermentation to butanol I: 2, 2
- 2'-deoxy-alpha-D-ribose 1-phosphate degradation: 2, 1
- formaldehyde assimilation I (serine pathway): 2, 2
- NAD salvage pathway I (PNC VI cycle): 2, 2
- pyrimidine ribonucleosides degradation: 2, 1
- 1,2-propanediol biosynthesis from lactate (engineered): 2, 1
- L-proline degradation I: 2, 1
- L-asparagine biosynthesis III (tRNA-dependent): 2, 1
- poly(ribitol phosphate) wall teichoic acid biosynthesis I (B. subtilis): 2, 1
- Riboflavin metabolism: 2, 0
- Cysteine and methionine metabolism: 2, 0
- Glutathione metabolism: 2, 0
- Nucleotide Salvage Pathway: 2, 0
- Thiamine metabolism: 2, 0
- Glycerophospholipid metabolism: 2, 0
- Valine, leucine and isoleucine degradation: 2, 0
- Lysine biosynthesis: 2, 0
- sulfoacetaldehyde degradation I: 1, 1
- sulfolactate degradation II: 1, 1
- glycine degradation (Stickland reaction): 1, 2
- glyoxylate cycle: 1, 1
- TCA cycle IV (2-oxoglutarate decarboxylase): 1, 1
- partial TCA cycle (obligate autotrophs): 1, 1
- methylaspartate cycle: 1, 1
- TCA cycle V (2-oxoglutarate synthase): 1, 1
- TCA cycle VII (acetate-producers): 1, 1
- TCA cycle VI (Helicobacter): 1, 1
- TCA cycle I (prokaryotic): 1, 1
- ethanol degradation I: 1, 1
- L-tryptophan degradation V (side chain pathway): 1, 1
- L-valine degradation II: 1, 1
- pyruvate fermentation to ethanol I: 1, 1
- pyruvate fermentation to ethanol II: 1, 1
- ethanol degradation II: 1, 1
- 3-methylbutanol biosynthesis (engineered): 1, 1
- pyruvate fermentation to isobutanol (engineered): 1, 1
- butanol and isobutanol biosynthesis (engineered): 1, 1
- ethylene glycol biosynthesis (engineered): 1, 1
- erythritol biosynthesis I: 1, 1
- Entner-Doudoroff pathway III (semi-phosphorylative): 1, 2
- photorespiration II: 1, 2
- myo-inositol degradation I: 1, 1
- GDP-mannose biosynthesis: 1, 1
- beta-(1,4)-mannan degradation: 1, 1
- beta-1,4-D-mannosyl-N-acetyl-D-glucosamine degradation: 1, 1
- purine deoxyribonucleosides salvage: 1, 1
- dTDP-D-forosamine biosynthesis: 1, 1
- dTDP-D-desosamine biosynthesis: 1, 1
- dTDP-3-acetamido-alpha-D-fucose biosynthesis: 1, 1
- dTDP-D-olivose, dTDP-D-oliose and dTDP-D-mycarose biosynthesis: 1, 1
- dTDP-L-olivose biosynthesis: 1, 1
- dTDP-L-mycarose biosynthesis: 1, 1
- dTDP-L-megosamine biosynthesis: 1, 1
- dTDP-4-O-demethyl-beta-L-noviose biosynthesis: 1, 1
- dTDP-D-beta-fucofuranose biosynthesis: 1, 1
- dTDP-N-acetylthomosamine biosynthesis: 1, 1
- dTDP-N-acetylviosamine biosynthesis: 1, 1
- dTDP-3-acetamido-3,6-dideoxy-alpha-D-glucose biosynthesis: 1, 1
- dTDP-6-deoxy-alpha-D-allose biosynthesis: 1, 1
- dTDP-alpha-D-mycaminose biosynthesis: 1, 1
- dTDP-beta-L-4-epi-vancosamine biosynthesis: 1, 1
- dTDP-beta-L-digitoxose biosynthesis: 1, 1
- dTDP-D-ravidosamine and dTDP-4-acetyl-D-ravidosamine biosynthesis: 1, 1
- dTDP-L-daunosamine biosynthesis: 1, 1
- dTDP-sibirosamine biosynthesis: 1, 1
- ethylene biosynthesis II (microbes): 1, 0
- indolmycin biosynthesis: 1, 0
- molybdenum cofactor biosynthesis: 1, 1
- arsenate detoxification III (mycothiol): 1, 1
- arsenate detoxification II: 1, 1
- roxarsone degradation I: 1, 1
- arsenate detoxification I: 1, 1
- Transport, chloroplast: 1, 1
- pyruvate fermentation to butanoate: 1, 1
- reductive TCA cycle I: 1, 1
- incomplete reductive TCA cycle: 1, 1
- reductive TCA cycle II: 1, 1
- reductive monocarboxylic acid cycle: 1, 1
- pyruvate fermentation to acetone: 1, 1
- pyruvate fermentation to hexanol (engineered): 1, 1
- isopropanol biosynthesis (engineered): 1, 1
- PWY-8189: 1, 1
- PWY-8275: 1, 1
- Dummy subsystem: 1, 1
- acyl-[acyl-carrier protein] thioesterase pathway: 1, 1
- palmitoleate biosynthesis II (plants and bacteria): 1, 1
- palmitate biosynthesis II (type II fatty acid synthase): 1, 1
- cis-vaccenate biosynthesis: 1, 1
- stearate biosynthesis II (bacteria and plants): 1, 1
- palmitate biosynthesis I (type I fatty acid synthase): 1, 1
- palmitoleate biosynthesis I (from (5Z)-dodec-5-enoate): 1, 1
- bacterial bioluminescence: 1, 1
- mycobacterial sulfolipid biosynthesis: 1, 1
- anteiso-branched-chain fatty acid biosynthesis: 1, 1
- odd iso-branched-chain fatty acid biosynthesis: 1, 1
- even iso-branched-chain fatty acid biosynthesis: 1, 1
- PWY-8279: 1, 1
- stearate biosynthesis IV: 1, 1
- enterobacterial common antigen biosynthesis: 1, 1
- H. pylori 26695 O-antigen biosynthesis: 1, 1
- Escherichia coli serotype O:86 O antigen biosynthesis: 1, 1
- Escherichia coli serotype O:104 O antigen biosynthesis: 1, 1
- poly(ribitol phosphate) wall teichoic acid biosynthesis II (S. aureus): 1, 1
- poly(3-O-beta-D-glucopyranosyl-N-acetylgalactosamine 1-phosphate) wall teichoic acid biosynthesis: 1, 1
- Escherichia coli serotype O:9a O antigen biosynthesis: 1, 1
- Salmonella enterica serotype O:54 O antigen biosynthesis: 1, 1
- Escherichia coli serotype O:77/Salmonella enterica serotype O:6,14 O antigen biosynthesis: 1, 1
- Salmonella enterica serotype O:18 O antigen biosynthesis: 1, 1
- Escherichia coli serotype O:85/Salmonella enterica serotype O:17 O antigen biosynthesis: 1, 1
- Salmonella enterica serotype O:6,7 O antigen biosynthesis: 1, 1
- Escherichia coli serotype O:15 O antigen biosynthesis: 1, 1
- Escherichia coli serotype O:7 O antigen biosynthesis: 1, 1
- Escherichia coli serotype O:8 O antigen biosynthesis: 1, 1
- Escherichia coli serotype O:55/Salmonella enterica serotype O:50 O antigen biosynthesis: 1, 1
- Escherichia coli serotype O:56 O antigen biosynthesis: 1, 1
- Escherichia coli serotype O:107 O antigen biosynthesis: 1, 1
- Escherichia coli serotype O:117 O antigen biosynthesis: 1, 1
- Escherichia coli serotype O:111/Salmonella enterica serotype O:35 O antigen biosynthesis: 1, 1
- Escherichia coli serotype O:128 O antigen biosynthesis: 1, 1
- Escherichia coli serotype O:157/Salmonella enterica serotype O:30 O antigen biosynthesis: 1, 1
- Escherichia coli serotype O:152 O antigen biosynthesis: 1, 1
- Salmonella enterica serotype O:13 O antigen biosynthesis: 1, 1
- Escherichia coli serotype O:127 O antigen biosynthesis: 1, 1
- Shigella boydii serotype 6 O antigen biosynthesis: 1, 1
- Escherichia coli serotype O:169 O antigen biosynthesis: 1, 1
- Escherichia coli serotype O:183/Shigella boydii serotype O:10 O antigen biosynthesis: 1, 1
- Escherichia coli serotype O:21/Salmonella enterica serotype O:38 O antigen biosynthesis: 1, 1
- Salmonella enterica serotype O:39 O antigen biosynthesis: 1, 1
- Escherichia coli serotype O:1B/Salmonella enterica serotype O:42 O antigen biosynthesis: 1, 1
- Escherichia coli serotype O:71/Salmonella enterica serotype O:28ac O antigen biosynthesis: 1, 1
- Escherichia coli serotype O:51/Salmonella enterica serotype O:57 O antigen biosynthesis: 1, 1
- Escherichia coli serotype O:177 O antigen biosynthesis: 1, 1
- Escherichia coli serotype O:9 O antigen biosynthesis: 1, 1
- Escherichia coli serotype O:2 O antigen biosynthesis: 1, 1
- Escherichia coli serotype O:50 O antigen biosynthesis: 1, 1
- Escherichia coli serotype O:149/Shigella boydii serotype O1 O antigen biosynthesis: 1, 1
- Escherichia coli serotype O:52 O antigen biosynthesis: 1, 1
- Escherichia coli serotype O:49 O antigen biosynthesis: 1, 1
- poly(glycerol phosphate) wall teichoic acid biosynthesis: 1, 1
- Oxidative Phosphorylation: 1, 2
- proline to cytochrome bo oxidase electron transfer: 1, 1
- (5R)-carbapenem carboxylate biosynthesis: 1, 1
- peptidoglycan cross-bridge biosynthesis I (S. aureus): 1, 1
- Transport, Inner Membrane: 1, 0
- Alanine, aspartate and glutamate metabolism: 1, 0
- superpathway of chorismate metabolism: 1, 0
- Fructose and mannose metabolism: 1, 0
- L-leucine degradation I: 1, 0
- Vitamin B6 metabolism: 1, 0
- L-lysine biosynthesis I: 1, 0
- L-isoleucine degradation I: 1, 0
- Peptidoglycan biosynthesis: 1, 0
- superpathway of purine nucleotides de novo biosynthesis II: 1, 0
- glycine betaine biosynthesis IV (from glycine): 1, 0
- Carbon fixation pathways in prokaryotes: 1, 0
- Methane metabolism: 1, 0
- NAD de novo biosynthesis IV (anaerobic): 1, 0
- superpathway of phospholipid biosynthesis I (bacteria): 1, 0
- Threonine and Lysine Metabolism: 1, 0
- L-methionine degradation II: 1, 0
- Carbon fixation in photosynthetic organisms: 1, 0
- Starch and sucrose metabolism: 1, 0
- 5'-deoxyadenosine degradation I: 1, 0

Biomass reaction Bacterial Gram-positive biomass reaction: 41.3099 ATP + 36.5026 H2O + 0.00516549 CoA + 0.302882 L-Glutamate + 0.302882 L-Glutamine + 0.00516549 NAD + 0.00516549 NADP + 0.186865 L-Proline + 0.0142772 TTP + 0.375631 L-Lysine + 0.00729432 Mn2+ + 0.00729432 Zn2+ + 0.00729432 Co2+ + 0.00729432 fe3 + 0.00729432 Ca2+ + 0.00729432 Cu2+ + 0.00729432 Fe2+ + 0.00516549 GSH + 0.0660921 L-Cysteine + 0.128856 L-Tyrosine + 0.31049 L-Alanine + 0.172125 L-Aspartate + 0.172125 L-Asparagine + 0.21682 L-Threonine + 0.00516549 ACP + 0.00729432 K+ + 0.00729432 Mg + 0.475007 Glycine + 0.0142772 dATP + 0.02779 dGTP + 0.02779 dCTP + 0.0434226 UTP + 0.0652348 GTP + 0.0401911 CTP + 0.224428 L-Arginine + 0.0950965 L-Histidine + 0.313819 L-Isoleucine + 0.403209 L-Leucine + 0.131709 L-Methionine + 0.204458 L-Phenylalanine + 0.25153 L-Serine + 0.0632392 L-Tryptophan + 0.357087 L-Valine + 0.00729432 Sulfate + 0.00729432 Cl- + 0.00516549 S-Adenosyl-L-methionine + 0.00516549 FAD + 0.00516549 TPP + 0.00516549 10-Formyltetrahydrofolate + 0.00516549 Putrescine + 0.00516549 Spermidine + 0.00516549 5-Methyltetrahydrofolate + 0.00516549 Pyridoxal phosphate + 0.00516549 Tetrahydrofolate + 0.00516549 Riboflavin + 0.00516549 Heme + 0.00516549 Calomide + 0.00516549 Siroheme + 0.00868944 Phosphatidylglycerol dioctadecanoyl + 0.00868944 Stearoylcardiolipin (B. subtilis) + 0.00868944 Diisoheptadecanoylphosphatidylglycerol + 0.00868944 Isoheptadecanoylcardiolipin (B. subtilis) + 0.00868944 Dianteisoheptadecanoylphosphatidylglycerol + 0.00868944 Anteisoheptadecanoylcardiolipin (B. subtilis) + 0.00868944 phosphatidylethanolamine dioctadecanoyl + 0.00868944 Dianteisoheptadecanoylphosphatidylethanolamine + 0.00868944 Diisoheptadecanoylphosphatidylethanolamine + 0.00189231 Bactoprenyl diphosphate + 0.00189231 tcam + 0.00189231 Peptidoglycan polymer (n subunits) + 0.00189231 glycerol teichoic acid (n=45), linked, unsubstituted + 0.00189231 glycerol teichoic acid (n=45), linked, D-ala substituted + 0.00189231 glycerol teichoic acid (n=45), linked, glucose substituted + 0.00189231 Stearoyllipoteichoic acid (n=24), linked, unsubstituted + 0.00189231 Isoheptadecanoyllipoteichoic acid (n=24), linked, unsubstituted + 0.00189231 Anteisoheptadecanoyllipoteichoic acid (n=24), linked, unsubstituted + 0.00189231 Stearoyllipoteichoic acid (n=24), linked, glucose substituted + 0.00189231 Isoheptadecanoyllipoteichoic acid (n=24), linked, glucose substituted + 0.00189231 Anteisoheptadecanoyllipoteichoic acid (n=24), linked, glucose substituted + 0.00189231 Stearoyllipoteichoic acid (n=24), linked, N-acetyl-D-glucosamine + 0.00189231 Isoheptadecanoyllipoteichoic acid (n=24), linked, N-acetyl-D-glucosamine + 0.00189231 Anteisoheptadecanoyllipoteichoic acid (n=24), linked, N-acetyl-D-glucosamine + 0.00189231 Stearoyllipoteichoic acid (n=24), linked, D-alanine substituted + 0.00189231 Isoheptadecanoyllipoteichoic acid (n=24), linked, D-alanine substituted + 0.00189231 Anteisoheptadecanoyllipoteichoic acid (n=24), linked, D-alanine substituted => 41.257 H+ + 41.257 ADP + 41.2497 Phosphate + 0.285898 PPi + 0.00516549 apo-ACP + 0.00516549 Dimethylbenzimidazole + 0.00516549 Cobinamide + 0.00756924 Peptidoglycan polymer (n-1 subunits) + Biomass